Anaplerotic Reactions in Limosilactobacillus reuteri
Subsystem of Lreu_lpuph (Lactobacillus_reuteri_MM41A_GEM), a genome-scale metabolic model of Limosilactobacillus reuteri. It holds 4 reactions and 8 genes.
The model file names no subsystems; reactions are grouped by the subsystem or pathway that their identifiers have in BiGG, VMH, KEGG or MetaCyc, so a group may be only a fragment of its pathway.

- L-Malate + NAD+ -> CO2 + NADH + Pyruvate in the cytosol. Malic enzyme (NAD) (EC 1.1.1.38, 1.1.1.39), encoded by ECQ_RS0102980.
- H2O + Diphosphate -> H+ + 2 Phosphate in the cytosol. Inorganic diphosphatase (EC 3.6.1.1), encoded by ECQ_RS0104390 or (ECQ_RS0110305 or b2744_missing or b4226_missing).
- H2O + Inorganic triphosphate -> H+ + Phosphate + Diphosphate in the cytosol. Inorganic triphosphatase (EC 3.6.1.25), encoded by (ECQ_RS0110305 or b2744_missing) or (lp_0841_missing or ECQ_RS0110305 or ECQ_RS0106040).
- ATP + Oxaloacetate -> ADP + CO2 + Phosphoenolpyruvate in the cytosol. phosphoenolpyruvate carboxykinase (EC 4.1.1.49), encoded by ECQ_RS0107550.